Organism: Saccharomyces cerevisiae
Category: Metabolite Pathway / Metabolic

## Description
The biosynthesis of cardiolipin (CL) begins in the endoplasmic reticulum. Glycerone phosphate interacts with an NADPH resulting in the release of NADP and glycerol 3-phosphate. Glycerol 3-phosphate reacts with glycerol-3-phosphate O-acyltransferase resulting in the release of 1-acyl-sn-glycerol 3-phosphate (lysophosphatidic acid or LysoPA). The resulting compound reacts with an acyl-CoA via lysophosphatidate acyltransferase, resulting in the release of a phosphatidic acid (PA or 1,2-diacyl-sn-glycerol 3-phosphate). Phosphatidic acid is transported to the mitochondrial outer membrane. Once in, it gets transported into the mitochondrial inner membrane. The phosphatidic acid reacts with cytidine triphosphate through a phosphatidate cytidyltransferase resulting in the release of a CDP-diacylglycerol (CDP-DG). The resulting compound reacts with a glycerol 3-phosphate through a CDP-diacylglycerol-glycerol-3-phosphate 3-phosphatidyltransferase resulting in the release of cytidine monophosphate and phosphatidylglycerophosphate (PGP). PGP reacts with phosphatidylglycerophosphatase GEP4 resulting in the release of phosphatidylglycerol (PG). PG reacts with a CDP-DG through a cardiolipin synthase resulting in the release of CL and cytidine monophosphate. Cardiolipin remodelling begins with the removal of an acyl chain to form 1-monolysocardiolipin (1-MLCL) via the lipase Cld1p. This is followed by the enzyme Taz1p transferring an acyl chain from a phospholipid (e.g. phosphatidylcholine) to reform cardiolipin.

## Proteins
Glycerol-3-phosphate O-acyltransferase 2 (GPT2, P36148); Glycerol-3-phosphate O-acyltransferase 1 (SCT1, P32784); acyl-CoA:lyso-phospholipid acyltransferase (ALE1, Q08548); Probable 1-acyl-sn-glycerol-3-phosphate acyltransferase (SLC1, P33333); Lipase 4 (TGL4, P36165); Lysophosphatidic acid:oleoyl-CoA acyltransferase 1 (LOA1, Q06508); Lipase 5 (TGL5, Q12043); CDP-diacylglycerol--glycerol-3-phosphate 3-phosphatidyltransferase (PGS1, P25578); Phosphatidate cytidylyltransferase, mitochondrial (TAM41, P53230); Phosphatidylglycerophosphatase GEP4, mitochondrial (GEP4, P38812); Protein UPS1, mitochondrial (UPS1, Q05776); Mitochondrial distribution and morphology protein 34 (MDM34, P53083); Phosphatidate cytidylyltransferase (CDS1, P38221); Mitochondrial distribution and morphology protein 35 (MDM35, O60200); Maintenance of mitochondrial morphology protein 1 (MMM1, P41800); Mitochondrial distribution and morphology protein 10 (MDM10, P18409); Mitochondrial distribution and morphology protein 12 (MDM12, Q92328); Cardiolipin synthase (CMP-forming) (CRD1, Q07560); lipase Cldp1 (CENPK1137D_3078, N1P9W4); transacylase Taz1p (CENPK1137D_1833, N1NWI7)

## Metabolites
(2E)-Hexadecenoyl-CoA; 1-MLCL(0:0/14:0/14:0/26:0); 1-palmitoylglycerol 3-phosphate; 2-MLCL(14:0/14:0/26:0/0:0); CDP-DG(12:0/14:0); CDP-DG(14:0/26:0); CL(12:0/14:0/14:0/26:0); Coenzyme A; Cytidine monophosphate; Cytidine triphosphate; Glycerol 3-phosphate; Glycerone phosphate; Hydrogen Ion; NADP; NADPH; PA(12:0/14:0); PG(16:0/16:0); PGP(16:0/16:0); Palmityl-CoA; Phosphate; Pyrophosphate; Water

## Reactions
1. Hydrogen Ion + Glycerone phosphate + NADPH => NADP + Glycerol 3-phosphate
2. (2E)-Hexadecenoyl-CoA + Glycerol 3-phosphate => Coenzyme A + 1-palmitoylglycerol 3-phosphate; enzyme: Glycerol-3-phosphate O-acyltransferase (GPT2, SCT1)
3. Palmityl-CoA + 1-palmitoylglycerol 3-phosphate => Coenzyme A + PA(12:0/14:0); enzyme: oleoyl-CoA: lysophosphatidate acyltransferase (LOA1, ALE1, TGL4, SLC1, TGL5)
4. Transport: PA(12:0/14:0) [Mitochondrial Outer Membrane] => PA(12:0/14:0) [Inner Membrane]; transporter: Ups1/Mdm35p heterodimer (UPS1, MDM35)
5. Transport: PA(12:0/14:0) [Endoplasmic Reticulum] => PA(12:0/14:0) [Mitochondrial Outer Membrane]; transporter: ERMES COMPLEX (MMM1, MDM12, MDM10, MDM34)
6. Cytidine triphosphate + Hydrogen Ion + PA(12:0/14:0) => CDP-DG(12:0/14:0) + Pyrophosphate; enzyme: Phosphatidate cytidylyltransferase (CDS1, TAM41); EC 2.7.7.41
7. CDP-DG(12:0/14:0) + Glycerol 3-phosphate => Cytidine monophosphate + PGP(16:0/16:0) + Hydrogen Ion; enzyme: CDP-diacylglycerol--glycerol-3-phosphate 3-phosphatidyltransferase (PGS1); EC 2.7.8.5
8. Water + PGP(16:0/16:0) => PG(16:0/16:0) + Phosphate; enzyme: Phosphatidylglycerophosphatase GEP4, mitochondrial (GEP4); EC 3.1.3.27
9. PG(16:0/16:0) + CDP-DG(14:0/26:0) => Cytidine monophosphate + Hydrogen Ion + CL(12:0/14:0/14:0/26:0); enzyme: Cardiolipin synthase (CMP-forming) (CRD1); EC 2.7.8.41
10. CL(12:0/14:0/14:0/26:0) => CL(12:0/14:0/14:0/26:0) (the change is not specified)
11. CL(12:0/14:0/14:0/26:0) => 1-MLCL(0:0/14:0/14:0/26:0); enzyme: lipase Cldp1 (CENPK1137D_3078)
12. 1-MLCL(0:0/14:0/14:0/26:0) => 2-MLCL(14:0/14:0/26:0/0:0)
13. 2-MLCL(14:0/14:0/26:0/0:0) => 2-MLCL(14:0/14:0/26:0/0:0) (the change is not specified)
14. 2-MLCL(14:0/14:0/26:0/0:0) => CL(12:0/14:0/14:0/26:0); enzyme: transacylase Taz1p (CENPK1137D_1833)

## References
PMID 8196651, PMID 7961476, PMID 15210723, PMID 7476212, PMID 8789261, PMID 9169874, PMID 11544256, PMID 8196765, PMID 24374639, PMID 7608137, PMID 1332308, PMID 8972579, PMID 8203164

Pathway: Cardiolipin Biosynthesis CL(12:0/14:0/14:0/26:0) (SMP0005330, PW006128)